Pathway: Metabolic pathways - Uruburuella suis (part 2 of 7)
KEGG pathway usu01100
Organism: Uruburuella suis (Prokaryotes > Bacteria > Betaproteobacteria > Uruburuella)
Projected from a reference pathway through KEGG orthologs, so not all of it need apply to this organism.

[Heme biosynthesis, plants and bacteria, glutamate => heme (module M00121, complete in this genome)]
10. Protoporphyrin <=> Heme. Protoporphyrin + Fe2+ <=> Heme + 2 H+ (R00310, EC 4.98.1.1). Catalysed by protoporphyrin/coproporphyrin ferrochelatase: hemH (LVJ78_02825).

[Lysine biosynthesis, succinyl-DAP pathway, aspartate => lysine (module M00016, complete in this genome)]
1. L-Aspartate <=> 4-Phospho-L-aspartate. ATP + L-Aspartate <=> ADP + 4-Phospho-L-aspartate (R00480, EC 2.7.2.4). Catalysed by aspartate kinase: LVJ78_10395.
2. 4-Phospho-L-aspartate <=> L-Aspartate 4-semialdehyde. L-Aspartate 4-semialdehyde + Orthophosphate + NADP+ <=> 4-Phospho-L-aspartate + NADPH + H+ (R02291, EC 1.2.1.11). Catalysed by aspartate-semialdehyde dehydrogenase: asd (LVJ78_11610).
3. L-Aspartate 4-semialdehyde <=> (2S,4S)-4-Hydroxy-2,3,4,5-tetrahydrodipicolinate. L-Aspartate 4-semialdehyde + Pyruvate <=> (2S,4S)-4-Hydroxy-2,3,4,5-tetrahydrodipicolinate + H2O (R10147, EC 4.3.3.7). Catalysed by 4-hydroxy-tetrahydrodipicolinate synthase: dapA (LVJ78_04020).
4. (2S,4S)-4-Hydroxy-2,3,4,5-tetrahydrodipicolinate <=> 2,3,4,5-Tetrahydrodipicolinate. 2,3,4,5-Tetrahydrodipicolinate + NAD+ + H2O <=> (2S,4S)-4-Hydroxy-2,3,4,5-tetrahydrodipicolinate + NADH + H+ (R04198, EC 1.17.1.8). Catalysed by 4-hydroxy-tetrahydrodipicolinate reductase: dapB (LVJ78_10755). Alternatively: 2,3,4,5-Tetrahydrodipicolinate + NADP+ + H2O <=> (2S,4S)-4-Hydroxy-2,3,4,5-tetrahydrodipicolinate + NADPH + H+ (R04199, EC 1.17.1.8). Catalysed by 4-hydroxy-tetrahydrodipicolinate reductase: dapB.
5. 2,3,4,5-Tetrahydrodipicolinate <=> N-Succinyl-2-L-amino-6-oxoheptanedioate. Succinyl-CoA + 2,3,4,5-Tetrahydrodipicolinate + H2O <=> CoA + N-Succinyl-2-L-amino-6-oxoheptanedioate (R04365, EC 2.3.1.117). Catalysed by 2,3,4,5-tetrahydropyridine-2,6-dicarboxylate N-succinyltransferase: dapD (LVJ78_10735).
6. N-Succinyl-2-L-amino-6-oxoheptanedioate <=> N-Succinyl-LL-2,6-diaminoheptanedioate. N-Succinyl-LL-2,6-diaminoheptanedioate + 2-Oxoglutarate <=> N-Succinyl-2-L-amino-6-oxoheptanedioate + L-Glutamate (R04475, EC 2.6.1.17). Catalysed by acetylornithine/N-succinyldiaminopimelate aminotransferase: LVJ78_08375; N-succinyldiaminopimelate aminotransferase: dapC (LVJ78_07245).
7. N-Succinyl-LL-2,6-diaminoheptanedioate <=> LL-2,6-Diaminoheptanedioate. N-Succinyl-LL-2,6-diaminoheptanedioate + H2O <=> Succinate + LL-2,6-Diaminoheptanedioate (R02734, EC 3.5.1.18). Catalysed by succinyl-diaminopimelate desuccinylase: dapE (LVJ78_07910).
8. LL-2,6-Diaminoheptanedioate <=> meso-2,6-Diaminoheptanedioate (R02735, EC 5.1.1.7). Catalysed by diaminopimelate epimerase: dapF (LVJ78_09565).
9. meso-2,6-Diaminoheptanedioate <=> L-Lysine. meso-2,6-Diaminoheptanedioate <=> L-Lysine + CO2 (R00451, EC 4.1.1.20). Catalysed by diaminopimelate decarboxylase: lysA (LVJ78_01115).

[Pimeloyl-ACP biosynthesis, BioC-BioH pathway, malonyl-ACP => pimeloyl-ACP (module M00572, complete in this genome)]
1. Malonyl-[acyl-carrier protein] <=> Malonyl-[acp] methyl ester. S-Adenosyl-L-methionine + Malonyl-[acyl-carrier protein] <=> S-Adenosyl-L-homocysteine + Malonyl-[acp] methyl ester (R09543, EC 2.1.1.197). Catalysed by malonyl-CoA O-methyltransferase: LVJ78_00620, bioC (LVJ78_07470).
2. Malonyl-[acp] methyl ester <=> 3-Ketoglutaryl-[acp] methyl ester. Malonyl-[acp] methyl ester + Malonyl-[acyl-carrier protein] <=> 3-Ketoglutaryl-[acp] methyl ester + CO2 + Acyl-carrier protein (R10115, EC 2.3.1.179, 2.3.1.41). Catalysed by 3-oxoacyl-[acyl-carrier-protein] synthase I: LVJ78_04915, LVJ78_10530; 3-oxoacyl-[acyl-carrier-protein] synthase II: LVJ78_04930, fabF.
3. 3-Ketoglutaryl-[acp] methyl ester <=> 3-Hydroxyglutaryl-[acp] methyl ester. 3-Ketoglutaryl-[acp] methyl ester + NADPH + H+ <=> 3-Hydroxyglutaryl-[acp] methyl ester + NADP+ (R10116, EC 1.1.1.100). Catalysed by 3-oxoacyl-[acyl-carrier protein] reductase: fabG.
4. 3-Hydroxyglutaryl-[acp] methyl ester <=> Enoylglutaryl-[acp] methyl ester. 3-Hydroxyglutaryl-[acp] methyl ester <=> Enoylglutaryl-[acp] methyl ester + H2O (R10117, EC 4.2.1.59). Catalysed by 3-hydroxyacyl-[acyl-carrier-protein] dehydratase: fabZ.
5. Enoylglutaryl-[acp] methyl ester <=> Glutaryl-[acp] methyl ester. Enoylglutaryl-[acp] methyl ester + NADPH + H+ <=> Glutaryl-[acp] methyl ester + NADP+ (R10118, EC 1.3.1.10). Catalysed by enoyl-[acyl-carrier protein] reductase I: fabI.
6. Glutaryl-[acp] methyl ester <=> 3-Ketopimeloyl-[acp] methyl ester. Glutaryl-[acp] methyl ester + Malonyl-[acyl-carrier protein] <=> 3-Ketopimeloyl-[acp] methyl ester + CO2 + Acyl-carrier protein (R10119, EC 2.3.1.179, 2.3.1.41). Catalysed by 3-oxoacyl-[acyl-carrier-protein] synthase I: LVJ78_04915, LVJ78_10530; 3-oxoacyl-[acyl-carrier-protein] synthase II: LVJ78_04930, fabF.
7. 3-Ketopimeloyl-[acp] methyl ester <=> 3-Hydroxypimeloyl-[acp] methyl ester. 3-Ketopimeloyl-[acp] methyl ester + NADPH + H+ <=> 3-Hydroxypimeloyl-[acp] methyl ester + NADP+ (R10120, EC 1.1.1.100). Catalysed by 3-oxoacyl-[acyl-carrier protein] reductase: fabG.
8. 3-Hydroxypimeloyl-[acp] methyl ester <=> Enoylpimeloyl-[acp] methyl ester. 3-Hydroxypimeloyl-[acp] methyl ester <=> Enoylpimeloyl-[acp] methyl ester + H2O (R10121, EC 4.2.1.59). Catalysed by 3-hydroxyacyl-[acyl-carrier-protein] dehydratase: fabZ.
9. Enoylpimeloyl-[acp] methyl ester <=> Pimeloyl-[acyl-carrier protein] methyl ester. Enoylpimeloyl-[acp] methyl ester + NADPH + H+ <=> Pimeloyl-[acyl-carrier protein] methyl ester + NADP+ (R10122, EC 1.3.1.10). Catalysed by enoyl-[acyl-carrier protein] reductase I: fabI.
10. Pimeloyl-[acyl-carrier protein] methyl ester <=> Pimeloyl-[acyl-carrier protein]. Pimeloyl-[acyl-carrier protein] methyl ester + H2O <=> Pimeloyl-[acyl-carrier protein] + Methanol (R09725, EC 3.1.1.85). Catalysed by pimeloyl-[acyl-carrier protein] methyl ester esterase: bioH (LVJ78_00625).

[Histidine biosynthesis, PRPP => histidine (module M00026, complete in this genome)]
1. 5-Phospho-alpha-D-ribose 1-diphosphate <=> 1-(5-Phospho-D-ribosyl)-ATP. 1-(5-Phospho-D-ribosyl)-ATP + Diphosphate <=> ATP + 5-Phospho-alpha-D-ribose 1-diphosphate (R01071, EC 2.4.2.17). Catalysed by ATP phosphoribosyltransferase: hisG (LVJ78_03850); ATP phosphoribosyltransferase regulatory subunit: LVJ78_06565.
2. 1-(5-Phospho-D-ribosyl)-ATP <=> Phosphoribosyl-AMP. 1-(5-Phospho-D-ribosyl)-ATP + H2O <=> Phosphoribosyl-AMP + Diphosphate (R04035, EC 3.6.1.31). Catalysed by phosphoribosyl-ATP pyrophosphohydrolase: LVJ78_09830.
3. Phosphoribosyl-AMP <=> 5-(5-Phospho-D-ribosylaminoformimino)-1-(5-phosphoribosyl)-imidazole-4-carboxamide. Phosphoribosyl-AMP + H2O <=> 5-(5-Phospho-D-ribosylaminoformimino)-1-(5-phosphoribosyl)-imidazole-4-carboxamide (R04037, EC 3.5.4.19). Catalysed by phosphoribosyl-AMP cyclohydrolase: hisI (LVJ78_09840).
4. 5-(5-Phospho-D-ribosylaminoformimino)-1-(5-phosphoribosyl)-imidazole-4-carboxamide <=> N-(5'-Phospho-D-1'-ribulosylformimino)-5-amino-1-(5''-phospho-D-ribosyl)-4-imidazolecarboxamide (R04640, EC 5.3.1.16). Catalysed by phosphoribosylformimino-5-aminoimidazole carboxamide ribotide isomerase: hisA (LVJ78_09870).
5. N-(5'-Phospho-D-1'-ribulosylformimino)-5-amino-1-(5''-phospho-D-ribosyl)-4-imidazolecarboxamide <=> D-erythro-1-(Imidazol-4-yl)glycerol 3-phosphate. N-(5'-Phospho-D-1'-ribulosylformimino)-5-amino-1-(5''-phospho-D-ribosyl)-4-imidazolecarboxamide + L-Glutamine <=> D-erythro-1-(Imidazol-4-yl)glycerol 3-phosphate + 1-(5'-Phosphoribosyl)-5-amino-4-imidazolecarboxamide + L-Glutamate (R04558, EC 4.3.2.10). Catalysed by imidazole glycerol-phosphate synthase subunit HisF: hisF (LVJ78_09860); imidazole glycerol-phosphate synthase subunit HisH: hisH (LVJ78_09875).
6. D-erythro-1-(Imidazol-4-yl)glycerol 3-phosphate <=> 3-(Imidazol-4-yl)-2-oxopropyl phosphate. D-erythro-1-(Imidazol-4-yl)glycerol 3-phosphate <=> 3-(Imidazol-4-yl)-2-oxopropyl phosphate + H2O (R03457, EC 4.2.1.19). Catalysed by imidazoleglycerol-phosphate dehydratase: hisB (LVJ78_09915).
7. 3-(Imidazol-4-yl)-2-oxopropyl phosphate <=> L-Histidinol phosphate. L-Histidinol phosphate + 2-Oxoglutarate <=> 3-(Imidazol-4-yl)-2-oxopropyl phosphate + L-Glutamate (R03243, EC 2.6.1.9). Catalysed by histidinol-phosphate aminotransferase: hisC (LVJ78_09920).
8. L-Histidinol phosphate <=> L-Histidinol. Reaction R03013. No gene is listed for this step.
9. L-Histidinol <=> L-Histidinal. L-Histidinol + NAD+ <=> L-Histidinal + NADH + H+ (R03012, EC 1.1.1.23). Catalysed by histidinol dehydrogenase: hisD (LVJ78_03840).
10. L-Histidinal <=> L-Histidine. L-Histidinal + H2O + NAD+ <=> L-Histidine + NADH + H+ (R01163, EC 1.1.1.23). Catalysed by histidinol dehydrogenase: hisD.

[Ubiquinone biosynthesis, prokaryotes, chorismate (+ polyprenyl-PP) => ubiquinol (module M00117, complete in this genome)]
1. Chorismate <=> 4-Hydroxybenzoate. 4-Hydroxybenzoate + Pyruvate <=> Chorismate (R01302, EC 4.1.3.40). Catalysed by chorismate lyase: LVJ78_04090.
2. 4-Hydroxybenzoate + all-trans-Polyprenyl diphosphate <=> 4-Hydroxy-3-polyprenylbenzoate. all-trans-Polyprenyl diphosphate + 4-Hydroxybenzoate <=> 4-Hydroxy-3-polyprenylbenzoate + Diphosphate (R05000, EC 2.5.1.39). Catalysed by 4-hydroxybenzoate polyprenyltransferase: ubiA (LVJ78_04095).
3. 4-Hydroxy-3-polyprenylbenzoate <=> 2-Polyprenylphenol. 2-Polyprenylphenol + CO2 <=> 4-Hydroxy-3-polyprenylbenzoate (R04985, EC 4.1.1.98). Catalysed by 4-hydroxy-3-polyprenylbenzoate decarboxylase: ubiD (LVJ78_04630); flavin prenyltransferase: LVJ78_09085.
4. 2-Polyprenylphenol <=> 2-Polyprenyl-6-hydroxyphenol. 2-Polyprenylphenol + NADPH + H+ + Oxygen <=> 2-Polyprenyl-6-hydroxyphenol + NADP+ + H2O (R08768, EC 1.14.13.240). Catalysed by 2-polyprenylphenol 6-hydroxylase: LVJ78_08800.
5. 2-Polyprenyl-6-hydroxyphenol <=> 2-Polyprenyl-6-methoxyphenol. 2-Polyprenyl-6-hydroxyphenol + S-Adenosyl-L-methionine <=> 2-Polyprenyl-6-methoxyphenol + S-Adenosyl-L-homocysteine (R08769, EC 2.1.1.222). Catalysed by 2-polyprenyl-6-hydroxyphenyl methylase / 3-demethylubiquinone-9 3-methyltransferase: ubiG (LVJ78_11935).
6. 2-Polyprenyl-6-methoxyphenol <=> 2-Methoxy-6-all-trans-polyprenyl-1,4-benzoquinol. 2-Polyprenyl-6-methoxyphenol + Oxygen <=> 2-Methoxy-6-all-trans-polyprenyl-1,4-benzoquinol + H2O (R12658, EC 1.14.13.-). Catalysed by 2-octaprenyl-6-methoxyphenol hydroxylase: LVJ78_08780.
7. 2-Methoxy-6-all-trans-polyprenyl-1,4-benzoquinol <=> 5-Methoxy-2-methyl-3-(all-trans-polyprenyl)benzene-1,4-diol. S-Adenosyl-L-methionine + 2-Methoxy-6-all-trans-polyprenyl-1,4-benzoquinol <=> S-Adenosyl-L-homocysteine + 5-Methoxy-2-methyl-3-(all-trans-polyprenyl)benzene-1,4-diol (R09737, EC 2.1.1.201). Catalysed by demethylmenaquinone methyltransferase / 2-methoxy-6-polyprenyl-1,4-benzoquinol methylase: ubiE (LVJ78_06235).
8. 5-Methoxy-2-methyl-3-(all-trans-polyprenyl)benzene-1,4-diol <=> 3-Demethylubiquinol. 5-Methoxy-2-methyl-3-(all-trans-polyprenyl)benzene-1,4-diol + Reduced acceptor + Oxygen <=> 3-Demethylubiquinol + Acceptor + H2O (R12067, EC 1.14.99.60). Catalysed by 3-demethoxyubiquinol 3-hydroxylase: coq7 (LVJ78_05895).
9. 3-Demethylubiquinol <=> Ubiquinol. S-Adenosyl-L-methionine + 3-Demethylubiquinol <=> S-Adenosyl-L-homocysteine + Ubiquinol (R12657, EC 2.1.1.64). Catalysed by 2-polyprenyl-6-hydroxyphenyl methylase / 3-demethylubiquinone-9 3-methyltransferase: ubiG.

[Methylcitrate cycle (module M00982, complete in this genome)]
1. Oxaloacetate + Propanoyl-CoA <=> 2-Methylcitrate. 2-Methylcitrate + CoA <=> Propanoyl-CoA + Oxaloacetate + H2O (R00931, EC 2.3.3.5). Catalysed by 2-methylcitrate synthase: prpC.
2. 2-Methylcitrate <=> 2-Methyl-trans-aconitate. 2-Methylcitrate <=> 2-Methyl-trans-aconitate + H2O (R11263, EC 4.2.1.117). Catalysed by 2-methylcitrate dehydratase (2-methyl-trans-aconitate forming): acnD (LVJ78_10425).
3. 2-Methyl-trans-aconitate <=> (Z)-But-2-ene-1,2,3-tricarboxylate (R11264, EC 5.3.3.-). Catalysed by 2-methylaconitate isomerase: prpF (LVJ78_10245).
4. (Z)-But-2-ene-1,2,3-tricarboxylate <=> (2S,3R)-3-Hydroxybutane-1,2,3-tricarboxylate. (2S,3R)-3-Hydroxybutane-1,2,3-tricarboxylate <=> (Z)-But-2-ene-1,2,3-tricarboxylate + H2O (R04425, EC 4.2.1.99). Catalysed by aconitate hydratase 2 / 2-methylisocitrate dehydratase: acnB.
5. (2S,3R)-3-Hydroxybutane-1,2,3-tricarboxylate <=> Succinate. (2S,3R)-3-Hydroxybutane-1,2,3-tricarboxylate <=> Pyruvate + Succinate (R00409, EC 4.1.3.30). Catalysed by isocitrate/methylisocitrate lyase: LVJ78_10510; methylisocitrate lyase: prpB (LVJ78_10415).
6. Succinate <=> Fumarate. Reaction R02164 (sdhA, LVJ78_09510, sdhC, sdhD), as in step 8 of module M00009.
7. Fumarate <=> (S)-Malate. Reaction R01082 (LVJ78_10030, fumC), as in step 9 of module M00009.
8. (S)-Malate <=> Oxaloacetate. Reaction R00342 (LVJ78_09530), as in step 10 of module M00009. Alternatively: Reaction R00361 (mqo), as in step 10 of module M00009.

[Deoxyribonucleotide biosynthesis, ADP/GDP/CDP/UDP => dATP/dGTP/dCTP/dUTP (module M00053, complete in this genome)]
1. ADP <=> dADP. dADP + Thioredoxin disulfide + H2O <=> Thioredoxin + ADP (R02017, EC 1.17.4.1). Catalysed by ribonucleoside-diphosphate reductase alpha chain: nrdA (LVJ78_06690); ribonucleoside-diphosphate reductase beta chain: nrdB (LVJ78_06685).
2. dADP <=> dATP. ATP + dADP <=> ADP + dATP (R01137, EC 2.7.4.6). Catalysed by nucleoside-diphosphate kinase: ndk (LVJ78_06735).
3. New starting compound: GDP <=> dGDP. dGDP + Thioredoxin disulfide + H2O <=> GDP + Thioredoxin (R02019, EC 1.17.4.1). Catalysed by ribonucleoside-diphosphate reductase alpha chain: nrdA; ribonucleoside-diphosphate reductase beta chain: nrdB.
4. dGDP <=> dGTP. ATP + dGDP <=> ADP + dGTP (R01857, EC 2.7.4.6). Catalysed by nucleoside-diphosphate kinase: ndk.
5. New starting compound: CDP <=> dCDP. dCDP + Thioredoxin disulfide + H2O <=> Thioredoxin + CDP (R02024, EC 1.17.4.1). Catalysed by ribonucleoside-diphosphate reductase alpha chain: nrdA; ribonucleoside-diphosphate reductase beta chain: nrdB.
6. dCDP <=> dCTP. ATP + dCDP <=> ADP + dCTP (R02326, EC 2.7.4.6). Catalysed by nucleoside-diphosphate kinase: ndk.
7. New starting compound: UDP <=> dUDP. dUDP + Thioredoxin disulfide + H2O <=> Thioredoxin + UDP (R02018, EC 1.17.4.1). Catalysed by ribonucleoside-diphosphate reductase alpha chain: nrdA; ribonucleoside-diphosphate reductase beta chain: nrdB.
8. dUDP <=> dUTP. ATP + dUDP <=> ADP + dUTP (R02331, EC 2.7.4.6). Catalysed by nucleoside-diphosphate kinase: ndk.

[Benzoate degradation, benzoate => catechol / methylbenzoate => methylcatechol (module M00551, complete in this genome)]
1. Benzoate <=> (1R,6S)-1,6-Dihydroxycyclohexa-2,4-diene-1-carboxylate. Benzoate + NADH + H+ + Oxygen <=> (1R,6S)-1,6-Dihydroxycyclohexa-2,4-diene-1-carboxylate + NAD+ (R05621, EC 1.14.12.10). Catalysed by benzoate/toluate 1,2-dioxygenase subunit alpha: benA (LVJ78_07350); benzoate/toluate 1,2-dioxygenase subunit beta: benB (LVJ78_07355); benzoate/toluate 1,2-dioxygenase reductase component: LVJ78_07360.
2. (1R,6S)-1,6-Dihydroxycyclohexa-2,4-diene-1-carboxylate <=> Catechol. (1R,6S)-1,6-Dihydroxycyclohexa-2,4-diene-1-carboxylate + NAD+ <=> Catechol + NADH + CO2 + H+ (R00813, EC 1.3.1.25). Catalysed by dihydroxycyclohexadiene carboxylate dehydrogenase: LVJ78_07365.
3. New starting compound: Toluate <=> cis-1,2-Dihydroxy-4-methylcyclohexa-3,5-diene-1-carboxylate. Toluate + Oxygen + NADH + H+ <=> cis-1,2-Dihydroxy-4-methylcyclohexa-3,5-diene-1-carboxylate + NAD+ (R05290, EC 1.14.12.-). Catalysed by benzoate/toluate 1,2-dioxygenase subunit alpha: benA; benzoate/toluate 1,2-dioxygenase subunit beta: benB; benzoate/toluate 1,2-dioxygenase reductase component: LVJ78_07360.
4. cis-1,2-Dihydroxy-4-methylcyclohexa-3,5-diene-1-carboxylate <=> 4-Methylcatechol. cis-1,2-Dihydroxy-4-methylcyclohexa-3,5-diene-1-carboxylate + NAD+ <=> 4-Methylcatechol + CO2 + NADH + H+ (R05292, EC 1.3.1.67). Catalysed by dihydroxycyclohexadiene carboxylate dehydrogenase: LVJ78_07365.
5. New starting compound: o-Toluate <=> 1,2-Dihydroxy-6-methylcyclohexa-3,5-dienecarboxylate. o-Toluate + Oxygen + NADH + H+ <=> 1,2-Dihydroxy-6-methylcyclohexa-3,5-dienecarboxylate + NAD+ (R05428, EC 1.14.12.-). Catalysed by benzoate/toluate 1,2-dioxygenase subunit alpha: benA; benzoate/toluate 1,2-dioxygenase subunit beta: benB; benzoate/toluate 1,2-dioxygenase reductase component: LVJ78_07360.
6. 1,2-Dihydroxy-6-methylcyclohexa-3,5-dienecarboxylate <=> 2,3-Dihydroxytoluene. 1,2-Dihydroxy-6-methylcyclohexa-3,5-dienecarboxylate + NAD+ <=> 2,3-Dihydroxytoluene + NADH + CO2 + H+ (R05314, EC 1.3.1.68). Catalysed by dihydroxycyclohexadiene carboxylate dehydrogenase: LVJ78_07365.
7. New starting compound: m-Methylbenzoate <=> 1,6-Dihydroxy-5-methylcyclohexa-2,4-dienecarboxylate. m-Methylbenzoate + NADH + Oxygen + H+ <=> 1,6-Dihydroxy-5-methylcyclohexa-2,4-dienecarboxylate + NAD+ (R05665, EC 1.14.12.-). Catalysed by benzoate/toluate 1,2-dioxygenase subunit alpha: benA; benzoate/toluate 1,2-dioxygenase subunit beta: benB; benzoate/toluate 1,2-dioxygenase reductase component: LVJ78_07360.
8. 1,6-Dihydroxy-5-methylcyclohexa-2,4-dienecarboxylate <=> 2,3-Dihydroxytoluene. 1,6-Dihydroxy-5-methylcyclohexa-2,4-dienecarboxylate + NAD+ <=> 2,3-Dihydroxytoluene + CO2 + NADH + H+ (R05309, EC 1.3.1.-). Catalysed by dihydroxycyclohexadiene carboxylate dehydrogenase: LVJ78_07365.

[Siroheme biosynthesis, glutamyl-tRNA => siroheme (module M00846, complete in this genome)]
1. L-Glutamyl-tRNA(Glu) <=> (S)-4-Amino-5-oxopentanoate. Reaction R04109 (hemA), as in step 2 of module M00121.
2. (S)-4-Amino-5-oxopentanoate <=> 5-Aminolevulinate. Reaction R02272 (hemL), as in step 3 of module M00121.
3. 5-Aminolevulinate <=> Porphobilinogen. Reaction R00036 (hemB), as in step 4 of module M00121.
4. Porphobilinogen <=> Hydroxymethylbilane. Reaction R00084 (hemC), as in step 5 of module M00121.
5. Hydroxymethylbilane <=> Uroporphyrinogen III. Reaction R03165 (LVJ78_02680), as in step 6 of module M00121.
6. Uroporphyrinogen III <=> Precorrin 2. 2 S-Adenosyl-L-methionine + Uroporphyrinogen III <=> 2 S-Adenosyl-L-homocysteine + Precorrin 2 (R03194, EC 2.1.1.107). Catalysed by uroporphyrin-III C-methyltransferase / precorrin-2 dehydrogenase / sirohydrochlorin ferrochelatase: cysG (LVJ78_05485); uroporphyrin-III C-methyltransferase: LVJ78_02685.
7. Precorrin 2 <=> Sirohydrochlorin. Precorrin 2 + NAD+ <=> Sirohydrochlorin + NADH + H+ (R03947, EC 1.3.1.76). Catalysed by uroporphyrin-III C-methyltransferase / precorrin-2 dehydrogenase / sirohydrochlorin ferrochelatase: cysG.
8. Sirohydrochlorin <=> Siroheme. Siroheme + 2 H+ <=> Fe2+ + Sirohydrochlorin (R02864, EC 4.99.1.4). Catalysed by uroporphyrin-III C-methyltransferase / precorrin-2 dehydrogenase / sirohydrochlorin ferrochelatase: cysG.

[PreQ1 biosynthesis, GTP => 7-Aminomethyl-7-deazaguanine (module M00988, complete in this genome)]
1. GTP <=> Formamidopyrimidine nucleoside triphosphate. Reaction R00428 (folE2), as in step 1 of module M00126.
2. Formamidopyrimidine nucleoside triphosphate <=> 2,5-Diaminopyrimidine nucleoside triphosphate. Reaction R05046 (folE2), as in step 2 of module M00126.
3. 2,5-Diaminopyrimidine nucleoside triphosphate <=> 2,5-Diamino-6-(5'-triphosphoryl-3',4'-trihydroxy-2'-oxopentyl)-amino-4-oxopyrimidine. Reaction R05048 (folE2), as in step 3 of module M00126.
4. 2,5-Diamino-6-(5'-triphosphoryl-3',4'-trihydroxy-2'-oxopentyl)-amino-4-oxopyrimidine <=> 7,8-Dihydroneopterin 3'-triphosphate. Reaction R04639 (folE2), as in step 4 of module M00126.
5. 7,8-Dihydroneopterin 3'-triphosphate <=> 6-Carboxy-5,6,7,8-tetrahydropterin. 7,8-Dihydroneopterin 3'-triphosphate + H2O <=> 6-Carboxy-5,6,7,8-tetrahydropterin + Acetaldehyde + Triphosphate (R09959, EC 4.1.2.50). Catalysed by 6-pyruvoyltetrahydropterin/6-carboxytetrahydropterin synthase: queD (LVJ78_09930).
6. 6-Carboxy-5,6,7,8-tetrahydropterin <=> 7-Carboxy-7-carbaguanine. 6-Carboxy-5,6,7,8-tetrahydropterin <=> 7-Carboxy-7-carbaguanine + Ammonia (R10002, EC 4.3.99.3). Catalysed by 7-carboxy-7-deazaguanine synthase: LVJ78_09925.
7. 7-Carboxy-7-carbaguanine <=> 7-Cyano-7-carbaguanine. 2 ATP + Ammonia + 7-Carboxy-7-carbaguanine <=> 2 AMP + 2 Diphosphate + 7-Cyano-7-carbaguanine (R09978, EC 6.3.4.20). Catalysed by 7-cyano-7-deazaguanine synthase: queC (LVJ78_09940).
8. 7-Cyano-7-carbaguanine <=> 7-Aminomethyl-7-carbaguanine. 7-Aminomethyl-7-carbaguanine + 2 NADP+ <=> 7-Cyano-7-carbaguanine + 2 NADPH + 2 H+ (R07605, EC 1.7.1.13). Catalysed by 7-cyano-7-deazaguanine reductase: queF (LVJ78_01925).

[Shikimate pathway, phosphoenolpyruvate + erythrose-4P => chorismate (module M00022, complete in this genome)]
1. Phosphoenolpyruvate + D-Erythrose 4-phosphate <=> 2-Dehydro-3-deoxy-D-arabino-heptonate 7-phosphate. Phosphoenolpyruvate + D-Erythrose 4-phosphate + H2O <=> 2-Dehydro-3-deoxy-D-arabino-heptonate 7-phosphate + Orthophosphate (R01826, EC 2.5.1.54). Catalysed by 3-deoxy-7-phosphoheptulonate synthase: aroG (LVJ78_00455).
2. 2-Dehydro-3-deoxy-D-arabino-heptonate 7-phosphate <=> 3-Dehydroquinate. 2-Dehydro-3-deoxy-D-arabino-heptonate 7-phosphate <=> 3-Dehydroquinate + Orthophosphate (R03083, EC 4.2.3.4). Catalysed by 3-dehydroquinate synthase: aroB (LVJ78_02985).
3. 3-Dehydroquinate <=> 3-Dehydroshikimate. 3-Dehydroquinate <=> 3-Dehydroshikimate + H2O (R03084, EC 4.2.1.10). Catalysed by 3-dehydroquinate dehydratase I: aroD (LVJ78_08255).
4. 3-Dehydroshikimate <=> Shikimate. Shikimate + NADP+ <=> 3-Dehydroshikimate + NADPH + H+ (R02413, EC 1.1.1.25). Catalysed by shikimate dehydrogenase: aroE (LVJ78_10765).
5. Shikimate <=> Shikimate 3-phosphate. ATP + Shikimate <=> ADP + Shikimate 3-phosphate (R02412, EC 2.7.1.71). Catalysed by shikimate kinase: LVJ78_02990.
6. Shikimate 3-phosphate <=> 5-O-(1-Carboxyvinyl)-3-phosphoshikimate. Phosphoenolpyruvate + Shikimate 3-phosphate <=> Orthophosphate + 5-O-(1-Carboxyvinyl)-3-phosphoshikimate (R03460, EC 2.5.1.19). Catalysed by 3-phosphoshikimate 1-carboxyvinyltransferase: aroA (LVJ78_06760).
7. 5-O-(1-Carboxyvinyl)-3-phosphoshikimate <=> Chorismate. 5-O-(1-Carboxyvinyl)-3-phosphoshikimate <=> Chorismate + Orthophosphate (R01714, EC 4.2.3.5). Catalysed by chorismate synthase: aroC (LVJ78_09595).

[De novo pyrimidine biosynthesis, glutamine (+ PRPP) => UMP (module M00051, complete in this genome)]
1. L-Glutamine <=> Carbamoyl phosphate. 2 ATP + L-Glutamine + HCO3- + H2O <=> 2 ADP + Orthophosphate + L-Glutamate + Carbamoyl phosphate (R00575, EC 6.3.5.5). Catalysed by carbamoyl-phosphate synthase large subunit: carB (LVJ78_01635); carbamoyl-phosphate synthase small subunit: carA (LVJ78_01610).
2. Carbamoyl phosphate <=> N-Carbamoyl-L-aspartate. Carbamoyl phosphate + L-Aspartate <=> Orthophosphate + N-Carbamoyl-L-aspartate (R01397, EC 2.1.3.2). Catalysed by aspartate carbamoyltransferase catalytic subunit: pyrB (LVJ78_11850); aspartate carbamoyltransferase regulatory subunit: pyrI (LVJ78_11855).
3. N-Carbamoyl-L-aspartate <=> (S)-Dihydroorotate. (S)-Dihydroorotate + H2O <=> N-Carbamoyl-L-aspartate (R01993, EC 3.5.2.3). Catalysed by dihydroorotase: pyrC (LVJ78_07225).
4. (S)-Dihydroorotate <=> Orotate. (S)-Dihydroorotate + Fumarate <=> Orotate + Succinate (R01867, EC 1.3.98.1). Catalysed by dihydroorotate dehydrogenase (fumarate): LVJ78_03140. Alternatively: (S)-Dihydroorotate + Quinone <=> Orotate + Hydroquinone (R01868, EC 1.3.5.2). Catalysed by dihydroorotate dehydrogenase: LVJ78_01500.
5. Orotate + 5-Phospho-alpha-D-ribose 1-diphosphate <=> Orotidine 5'-phosphate. Orotidine 5'-phosphate + Diphosphate <=> Orotate + 5-Phospho-alpha-D-ribose 1-diphosphate (R01870, EC 2.4.2.10). Catalysed by orotate phosphoribosyltransferase: pyrE (LVJ78_10815).
6. Orotidine 5'-phosphate <=> UMP. Orotidine 5'-phosphate <=> UMP + CO2 (R00965, EC 4.1.1.23). Catalysed by orotidine-5'-phosphate decarboxylase: pyrF (LVJ78_03705).

[UDP-MurNAc biosynthesis, Fru-6P => UDP-MurNAc (module M00995, complete in this genome)]
1. D-Fructose 6-phosphate <=> D-Glucosamine 6-phosphate. L-Glutamine + D-Fructose 6-phosphate <=> L-Glutamate + D-Glucosamine 6-phosphate (R00768, EC 2.6.1.16). Catalysed by glutamine---fructose-6-phosphate transaminase (isomerizing): glmS (LVJ78_12295).
2. D-Glucosamine 6-phosphate <=> alpha-D-Glucosamine 1-phosphate. alpha-D-Glucosamine 1-phosphate <=> D-Glucosamine 6-phosphate (R02060, EC 5.4.2.10). Catalysed by phosphoglucosamine mutase: glmM (LVJ78_08205).
3. alpha-D-Glucosamine 1-phosphate <=> N-Acetyl-alpha-D-glucosamine 1-phosphate. Acetyl-CoA + alpha-D-Glucosamine 1-phosphate <=> CoA + N-Acetyl-alpha-D-glucosamine 1-phosphate (R05332, EC 2.3.1.157). Catalysed by bifunctional UDP-N-acetylglucosamine pyrophosphorylase / glucosamine-1-phosphate N-acetyltransferase: glmU (LVJ78_12300).
4. N-Acetyl-alpha-D-glucosamine 1-phosphate <=> UDP-N-acetyl-alpha-D-glucosamine. UTP + N-Acetyl-alpha-D-glucosamine 1-phosphate <=> Diphosphate + UDP-N-acetyl-alpha-D-glucosamine (R00416, EC 2.7.7.23). Catalysed by bifunctional UDP-N-acetylglucosamine pyrophosphorylase / glucosamine-1-phosphate N-acetyltransferase: glmU.
5. UDP-N-acetyl-alpha-D-glucosamine <=> UDP-N-acetyl-3-(1-carboxyvinyl)-D-glucosamine. Phosphoenolpyruvate + UDP-N-acetyl-alpha-D-glucosamine <=> UDP-N-acetyl-3-(1-carboxyvinyl)-D-glucosamine + Orthophosphate (R00660, EC 2.5.1.7). Catalysed by UDP-N-acetylglucosamine 1-carboxyvinyltransferase: murA (LVJ78_00030).
6. UDP-N-acetyl-3-(1-carboxyvinyl)-D-glucosamine <=> UDP-N-acetylmuramate. UDP-N-acetylmuramate + NAD+ <=> UDP-N-acetyl-3-(1-carboxyvinyl)-D-glucosamine + NADH + H+ (R03191, EC 1.3.1.98). Catalysed by UDP-N-acetylmuramate dehydrogenase: murB (LVJ78_03945). Alternatively: UDP-N-acetylmuramate + NADP+ <=> UDP-N-acetyl-3-(1-carboxyvinyl)-D-glucosamine + NADPH + H+ (R03192, EC 1.3.1.98). Catalysed by UDP-N-acetylmuramate dehydrogenase: murB.

[Tryptophan biosynthesis, chorismate => tryptophan (module M00023, complete in this genome)]
1. Chorismate <=> Anthranilate. Chorismate + Ammonia <=> Anthranilate + Pyruvate + H2O (R00985, EC 4.1.3.27). Catalysed by anthranilate synthase component I: trpE (LVJ78_06515); anthranilate synthase component II: LVJ78_09060. Alternatively: Chorismate + L-Glutamine <=> Anthranilate + Pyruvate + L-Glutamate (R00986, EC 4.1.3.27). Catalysed by anthranilate synthase component I: trpE; anthranilate synthase component II: LVJ78_09060.
2. Anthranilate <=> N-(5-Phospho-D-ribosyl)anthranilate. N-(5-Phospho-D-ribosyl)anthranilate + Diphosphate <=> Anthranilate + 5-Phospho-alpha-D-ribose 1-diphosphate (R01073, EC 2.4.2.18). Catalysed by anthranilate phosphoribosyltransferase: trpD (LVJ78_09055).
3. N-(5-Phospho-D-ribosyl)anthranilate <=> 1-(2-Carboxyphenylamino)-1-deoxy-D-ribulose 5-phosphate (R03509, EC 5.3.1.24). Catalysed by phosphoribosylanthranilate isomerase: LVJ78_04505.
4. 1-(2-Carboxyphenylamino)-1-deoxy-D-ribulose 5-phosphate <=> Indoleglycerol phosphate. 1-(2-Carboxyphenylamino)-1-deoxy-D-ribulose 5-phosphate <=> Indoleglycerol phosphate + CO2 + H2O (R03508, EC 4.1.1.48). Catalysed by indole-3-glycerol phosphate synthase: trpC (LVJ78_01275).
5. Indoleglycerol phosphate <=> L-Tryptophan. L-Serine + Indoleglycerol phosphate <=> L-Tryptophan + D-Glyceraldehyde 3-phosphate + H2O (R02722, EC 4.2.1.20). Catalysed by tryptophan synthase alpha chain: trpA (LVJ78_08035); tryptophan synthase beta chain: trpB (LVJ78_04510), trpB (LVJ78_10365).

[Ornithine biosynthesis, glutamate => ornithine (module M00028, complete in this genome)]
1. L-Glutamate <=> N-Acetyl-L-glutamate. Acetyl-CoA + L-Glutamate <=> CoA + N-Acetyl-L-glutamate (R00259, EC 2.3.1.1). Catalysed by glutamate N-acetyltransferase / amino-acid N-acetyltransferase: argJ (LVJ78_01320); amino-acid N-acetyltransferase: argA (LVJ78_10825).
2. N-Acetyl-L-glutamate <=> N-Acetyl-L-glutamate 5-phosphate. ATP + N-Acetyl-L-glutamate <=> ADP + N-Acetyl-L-glutamate 5-phosphate (R02649, EC 2.7.2.8). Catalysed by acetylglutamate kinase: argB (LVJ78_05070).
3. N-Acetyl-L-glutamate 5-phosphate <=> N-Acetyl-L-glutamate 5-semialdehyde. N-Acetyl-L-glutamate 5-semialdehyde + Orthophosphate + NADP+ <=> N-Acetyl-L-glutamate 5-phosphate + NADPH + H+ (R03443, EC 1.2.1.38). Catalysed by N-acetyl-gamma-glutamyl-phosphate reductase: argC (LVJ78_02650).
4. N-Acetyl-L-glutamate 5-semialdehyde <=> N-Acetylornithine. N-Acetylornithine + 2-Oxoglutarate <=> N-Acetyl-L-glutamate 5-semialdehyde + L-Glutamate (R02283, EC 2.6.1.11). Catalysed by acetylornithine/N-succinyldiaminopimelate aminotransferase: LVJ78_08375.
5. N-Acetylornithine <=> L-Ornithine. N-Acetylornithine + H2O <=> Acetate + L-Ornithine (R00669, EC 3.5.1.16). Catalysed by acetylornithine deacetylase: argE (LVJ78_11950). Alternatively: N-Acetylornithine + L-Glutamate <=> L-Ornithine + N-Acetyl-L-glutamate (R02282, EC 2.3.1.35). Catalysed by glutamate N-acetyltransferase / amino-acid N-acetyltransferase: argJ.

[Glyoxylate cycle (module M00012, complete in this genome)]
1. Acetyl-CoA + Oxaloacetate <=> Citrate. Reaction R00351 (gltA, prpC), as in step 1 of module M00009.
2. Citrate <=> cis-Aconitate. Reaction R01325 (acnB), as in step 2 of module M00009.
3. cis-Aconitate <=> Isocitrate. Reaction R01900 (acnB), as in step 2 of module M00009.
4. Isocitrate <=> Glyoxylate. Isocitrate <=> Succinate + Glyoxylate (R00479, EC 4.1.3.1). Catalysed by isocitrate/methylisocitrate lyase: LVJ78_10510.
5. Acetyl-CoA + Glyoxylate <=> (S)-Malate. (S)-Malate + CoA <=> Acetyl-CoA + H2O + Glyoxylate (R00472, EC 2.3.3.9). Catalysed by malate synthase: LVJ78_03890.
6. (S)-Malate <=> Oxaloacetate. Reaction R00342 (LVJ78_09530), as in step 10 of module M00009.

[Glycolysis, core module involving three-carbon compounds (module M00002, complete in this genome)]
1. Glycerone phosphate <=> D-Glyceraldehyde 3-phosphate. D-Glyceraldehyde 3-phosphate <=> Glycerone phosphate (R01015, EC 5.3.1.1). Catalysed by triosephosphate isomerase (TIM): tpiA (LVJ78_02425).
2. D-Glyceraldehyde 3-phosphate <=> 3-Phospho-D-glyceroyl phosphate. D-Glyceraldehyde 3-phosphate + Orthophosphate + NAD+ <=> 3-Phospho-D-glyceroyl phosphate + NADH + H+ (R01061, EC 1.2.1.12). Catalysed by glyceraldehyde 3-phosphate dehydrogenase (phosphorylating): gap (LVJ78_00235), gap (LVJ78_07525).
3. 3-Phospho-D-glyceroyl phosphate <=> 3-Phospho-D-glycerate. ATP + 3-Phospho-D-glycerate <=> ADP + 3-Phospho-D-glyceroyl phosphate (R01512, EC 2.7.2.3). Catalysed by phosphoglycerate kinase: LVJ78_11155.
4. 3-Phospho-D-glycerate <=> 2-Phospho-D-glycerate. 2-Phospho-D-glycerate <=> 3-Phospho-D-glycerate (R01518, EC 5.4.2.11). Catalysed by 2,3-bisphosphoglycerate-dependent phosphoglycerate mutase: LVJ78_00365.
5. 2-Phospho-D-glycerate <=> Phosphoenolpyruvate. 2-Phospho-D-glycerate <=> Phosphoenolpyruvate + H2O (R00658, EC 4.2.1.11). Catalysed by enolase 1/2/3: eno (LVJ78_07755).
6. Phosphoenolpyruvate <=> Pyruvate. ATP + Pyruvate <=> ADP + Phosphoenolpyruvate (R00200, EC 2.7.1.40). Catalysed by pyruvate kinase: pyk (LVJ78_11940).
